Cardiolipin Biosynthesis CL(i-12:0/13:0/22:0/a-25:0) (SMP0228038)

Organism: Homo sapiens
Category: Metabolite Pathway / Metabolic

Description:
Cardiolipin (CL) is an important component of the inner mitochondrial membrane where it constitutes about 20% of the total lipid composition. It is essential for the optimal function of numerous enzymes that are involved in mitochondrial energy metabolism (Wikipedia). Cardiolipin biosynthesis occurs mainly in the mitochondria, but there also exists an alternative synthesis route for CDP-diacylglycerol that takes place in the endoplasmic reticulum. This second route may supplement this pathway. All membrane-localized enzymes are coloured dark green in the image. First, dihydroxyacetone phosphate (or glycerone phosphate) from glycolysis is used by the cytosolic enzyme glycerol-3-phosphate dehydrogenase [NAD(+)] to synthesize sn-glycerol 3-phosphate. Second, the mitochondrial outer membrane enzyme glycerol-3-phosphate acyltransferase esterifies an acyl-group to the sn-1 position of sn-glycerol 3-phosphate to form 1-acyl-sn-glycerol 3-phosphate (lysophosphatidic acid or LPA). Third, the enzyme 1-acyl-sn-glycerol-3-phosphate acyltransferase converts LPA into phosphatidic acid (PA or 1,2-diacyl-sn-glycerol 3-phosphate) by esterifying an acyl-group to the sn-2 position of the glycerol backbone. PA is then transferred to the inner mitochondrial membrane to continue cardiolipin synthesis. Fourth, magnesium-dependent phosphatidate cytidylyltransferase catalyzes the conversion of PA into CDP-diacylglycerol. Fifth, CDP-diacylglycerol--glycerol-3-phosphate 3-phosphatidyltransferase synthesizes phosphatidylglycerophosphate (PGP). Sixth, phosphatidylglycerophosphatase and protein-tyrosine phosphatase dephosphorylates PGP to form phosphatidylglycerol (PG). Last, cardiolipin synthase catalyzes the synthesis of cardiolipin by transferring a phosphatidyl group from a second CDP-diacylglycerol to PG. It requires a divalent metal cation cofactor.

Reactions among these elements:
1. Dihydroxyacetone phosphate + NADH => Glycerol 3-phosphate + NAD; catalysed by Glycerol-3-phosphate dehydrogenase [NAD(+)], cytoplasmic (GPD1)
2. Isododecanoyl-CoA + Glycerol 3-phosphate => Coenzyme A + LysoPA(i-12:0/0:0); catalysed by Glycerol-3-phosphate acyltransferase (GPAM)

Proteins:
Glycerol-3-phosphate dehydrogenase [NAD(+)], cytoplasmic (GPD1, P21695); 1-Acyl-sn-glycerol-3-phosphate acyltransferase epsilon (AGPAT5, Q9NUQ2); Phosphatidate cytidylyltransferase 2 (CDS2, O95674); CDP-diacylglycerol--glycerol-3-phosphate 3-phosphatidyltransferase, mitochondrial (PGS1, Q32NB8); Phosphatidylglycerophosphatase and protein-tyrosine phosphatase 1 (PTPMT1, Q8WUK0); Cardiolipin synthase (CRLS1, Q9UJA2); Glycerol-3-phosphate acyltransferase

Genes in the diagram:
GPAM

Metabolites:
Coenzyme A; Cytidine monophosphate; Cytidine triphosphate; Dihydroxyacetone phosphate; Glycerol 3-phosphate; Hydrogen Ion; Isododecanoyl-CoA; LysoPA(i-12:0/0:0); NAD; NADH; PG(16:0/16:0); Phosphate; Pyrophosphate; Tridecanoyl-CoA; Water

References:
PMID 16678169, PMID 21173190, PMID 22409430, PMID 18238778, PMID 16460752, PMID 24549054, PMID 7772607, PMID 14702039, PMID 17974005